Leptolyngbya_sp.O-77 (paromita98/RECONSTRUCTION-OF-GENOME-SCALE-METABOLIC-MODEL): sucrose degradation I (sucrose phosphotransferase)
Organism: an organism or community that the file does not name
3 reactions.

- ATP + D-Fructose → H+ + ADP + D-fructose-6-phosphate in the cytosol. ATP:D-fructose 6-phosphotransferase (EC 2.7.1.4), no gene assigned.
- ATP + D-Fructose → H+ + ADP + 6-O-phosphonato-beta-D-fructofuranose in the cytosol. ATP:D-fructose 6-phosphotransferase (EC 2.7.1.4), no gene assigned.
- ATP + FRUCTOSE → H+ + ADP + 6-O-phosphonato-beta-D-fructofuranose in the cytosol. ATP:D-fructose 6-phosphotransferase (EC 2.7.1.4), no gene assigned.